Synthesis and degradation of ketone bodies in Herbaspirillum huttiense
Subsystem of 863372.38 (emmamglass/ProbioticsAndWomensHealth), a genome-scale metabolic model of Herbaspirillum huttiense. It holds 3 reactions and 7 genes.
The model file names no subsystems; reactions are grouped by the subsystem or pathway that their identifiers have in BiGG, VMH, KEGG or MetaCyc, so a group may be only a fragment of its pathway.
Gene identifiers with a prefix, such as nmg:Nmag_2284, appear to be sequence matches in KEGG and can belong to other species.

1. 3-Hydroxybutanoate:Nad+ Oxidoreductase, Glyoxysome, EC 1.1.1.30
   (R)-3-Hydroxybutanoate + NAD ⇌ Acetoacetate + NADH + H+  (cytosol)
   Genes: nmg:Nmag_2284 or acom:CEW83_03850 or fha:CDV26_10570 or hhf:E2K99_06100

2. Succinyl-Coa:Acetoacetate Coa-Transferase, EC 2.8.3.5
   Acetoacetate + Succinyl-CoA ⇌ Succinate + Acetoacetyl-CoA  (cytosol)
   Genes: hse:Hsero_4638 or hhf:E2K99_24420

3. Hydroxymethylglutaryl Coenzyme A Lyase, EC 4.1.3.4
   HMG-CoA → Acetyl-CoA + Acetoacetate  (cytosol)
   Genes: hhf:E2K99_24705